CoA synthesis in Sutterella wadsworthensis 2 1 59BFAA
Subsystem of AGORA2 Sutterella wadsworthensis 2 1 59BFAA, a genome-scale metabolic model of Sutterella wadsworthensis 2 1 59BFAA, version 2.01. It holds 9 reactions and 6 genes.

1. 2 dehydropantoate formaldehyde lyase 3 methyl 2 oxobutanoate forming
   2-Dehydropantoate ⇌ 3-methyl-2-oxobutanoate + formaldehyde  (cytosol)
   Genes: HMPREF9465_RS02560
   MetaNetX MNXR7147

2. acyl-carrier protein synthase, EC 2.7.8.7
   apoprotein + CoA → acyl carrier protein + H+ + adenosine 3,5-bismonophosphate(4-)  (cytosol)
   MetaNetX MNXR81542

3. Pantothenate Kinase, EC 2.7.1.33
   ATP + (R)-Pantothenate → D-4-Phosphopantothenate + ADP + H+  (cytosol)
   Genes: 742823.3.657_9.peg
   Rhea 16376; KEGG R03018; MetaNetX MNXR103050

4. Phosphopantothenate-Cysteine Ligase, EC 6.3.2.-, 6.3.2.5
   D-4-Phosphopantothenate + ATP + L-cysteine → N-((R)-4-Phosphopantothenoyl)-L-cysteine + AMP + H+ + Diphosphate  (cytosol)
   Genes: HMPREF9465_RS07485
   Rhea 25159; KEGG R04230; MetaNetX MNXR103120

5. Phosphopantothenoylcysteine Decarboxylase, EC 4.1.1.36
   N-((R)-4-Phosphopantothenoyl)-L-cysteine + H+ → CO2 + Pantetheine 4-phosphate  (cytosol)
   Genes: 742823.3.1476.peg
   Rhea 16796; KEGG R03269; MetaNetX MNXR103098

6. Phosphopantetheine Adenylyltransferase (Ec 2.7.7.3)
   ATP + H+ + Pantetheine 4-phosphate → Dephospho-CoA + Diphosphate  (cytosol)
   Genes: 742823.3.574_15.peg
   MetaNetX MNXR4514

7. Dephospho Coenzyme A Kinase, EC 2.7.1.24
   ATP + Dephospho-CoA → ADP + CoA + H+  (cytosol)
   Genes: 742823.3.1678_12.peg
   Rhea 18248; KEGG R00130; MetaNetX MNXR97762

8. ATP:Pantothenate 4-Phosphotransferase, EC 2.7.1.33
   ATP + pantetheine ⇌ ADP + H+ + Pantetheine 4-phosphate  (cytosol)
   Genes: 742823.3.657_9.peg
   MetaNetX MNXR5843

9. (R)-4-Phosphopantothenate:L-Cysteine Ligase Ec:6.3.2.5
   D-4-Phosphopantothenate + CTP + L-cysteine → N-((R)-4-Phosphopantothenoyl)-L-cysteine + CMP + H+ + Diphosphate  (cytosol)
   Genes: 742823.3.1476.peg
   MetaNetX MNXR4400